AGORA2 Lactobacillus casei 12A: Glycerophospholipid metabolism (part 2 of 2)
Organism: Lactobacillus casei 12A
161 reactions and 50 genes.
Reactions are grouped by the subsystem they have in other AGORA2 strains.

reaction | equation | compartment | EC | gene rule | PMID
isohexadecanoyl-phosphatidate cytidylyltransferase | CTP + H+ + 1,2-diisohexadecanoyl-sn-glycerol 3-phosphate (14-methyl-pentadecanoyl, iso-C16) -> CDP-1,2-diisohexadecanoylglycerol (14-methyl-pentadecanoyl, iso-C16) + Diphosphate | cytoplasm | 2.7.7.41 | P258_RS0106315 or WP_003565800.1 | -
anteisopentadecanoyl-1-acylglycerol-3-phosphate O-acyltransferase | 1-anteisopentadecanoyl-sn-glycerol 3-phosphate (12-methyl-tetradecanoyl, anteiso-C15) + fa4coa,Anteiso-C15:0 CoA Anteisopentadecanoyl-CoA -> CoA + H+ + 1,2-dianteisopentadecanoyl-sn-glycerol 3-phosphate (12-methyl-tetradecanoyl, anteiso-C15) | cytoplasm | 2.3.1.51 | P258_RS0102325 or WP_003564783.1 or WP_003564418.1 or WP_003564424.1 | -
anteisopentadecanoyl-phosphatidate cytidylyltransferase | CTP + H+ + 1,2-dianteisopentadecanoyl-sn-glycerol 3-phosphate (12-methyl-tetradecanoyl, anteiso-C15) -> CDP-1,2-dianteisopentadecanoylglycerol (12-methyl-tetradecanoyl, anteiso-C15) + Diphosphate | cytoplasm | 2.7.7.41 | WP_003565800.1 or P258_RS0106315 | -
CDP-diacylglycerol synthetase (n-C12:0) | CTP + H+ + 1,2-didodecanoyl-sn-glycerol 3-phosphate -> CDP-1,2-didodecanoylglycerol + Diphosphate | cytoplasm | 2.7.7.41 | P258_RS0106315 or WP_003565800.1 | -
1-tetradecanoyl-sn-glycerol 3-phosphate O-acyltransferase (n-C14:0) | 1-tetradecanoyl-sn-glycerol 3-phosphate + Myristoyl-ACP (n-C14:0ACP) -> acyl carrier protein + 1,2-ditetradecanoyl-sn-glycerol 3-phosphate | cytoplasm | 2.3.1.51 | WP_003564418.1 or WP_003564424.1 or P258_RS0102325 or WP_003564783.1 | -
1-tetradec-7-enoyl-sn-glycerol 3-phosphate O-acyltransferase (n-C14:1) | 1-tetradec-7-enoyl-sn-glycerol 3-phosphate + cis-tetradec-7-enoyl-[acyl-carrier protein] (n-C14:1) -> acyl carrier protein + 1,2-ditetradec-7-enoyl-sn-glycerol 3-phosphate | cytoplasm | 2.3.1.51 | P258_RS0102325 or WP_003564783.1 or WP_003564418.1 or WP_003564424.1 | -
CDP-diacylglycerol synthetase (n-C14:1) | CTP + H+ + 1,2-ditetradec-7-enoyl-sn-glycerol 3-phosphate -> CDP-1,2-ditetradec-7-enoylglycerol + Diphosphate | cytoplasm | 2.7.7.41 | P258_RS0106315 or WP_003565800.1 | -
1-hexadecanoyl-sn-glycerol 3-phosphate O-acyltransferase (n-C16:0) | 1-hexadecanoyl-sn-glycerol 3-phosphate + Palmitoyl-ACP (n-C16:0ACP) -> acyl carrier protein + 1,2-dihexadecanoyl-sn-glycerol 3-phosphate | cytoplasm | 2.3.1.51 | WP_003564418.1 or WP_003564424.1 or P258_RS0102325 or WP_003564783.1 | -
1-hexadec-7-enoyl-sn-glycerol 3-phosphate O-acyltransferase (n-C16:1) | 1-hexadec-9-enoyl-sn-glycerol 3-phosphate + cis-hexadec-9-enoyl-[acyl-carrier protein] (n-C16:1) -> acyl carrier protein + 1,2-dihexadec-9-enoyl-sn-glycerol 3-phosphate | cytoplasm | 2.3.1.51 | WP_003564424.1 or WP_003564418.1 or WP_003564783.1 or P258_RS0102325 | -
CDP-diacylglycerol synthetase (n-C16:1) | CTP + H+ + 1,2-dihexadec-9-enoyl-sn-glycerol 3-phosphate -> CDP-1,2-dihexadec-9-enoylglycerol + Diphosphate | cytoplasm | 2.7.7.41 | P258_RS0106315 or WP_003565800.1 | -
1-octadecanoyl-sn-glycerol 3-phosphate O-acyltransferase (n-C18:0) | 1-octadecanoyl-sn-glycerol 3-phosphate + Octadecanoyl-ACP (n-C18:0ACP) -> acyl carrier protein + 1,2-dioctadecanoyl-sn-glycerol 3-phosphate | cytoplasm | 2.3.1.51 | WP_003564418.1 or WP_003564424.1 or P258_RS0102325 or WP_003564783.1 | -
1-octadec-7-enoyl-sn-glycerol 3-phosphate O-acyltransferase (n-C18:1) | 1-octadec-11-enoyl-sn-glycerol 3-phosphate + cis-octadec-11-enoyl-[acyl-carrier protein] (n-C18:1) -> acyl carrier protein + 1,2-dioctadec-11-enoyl-sn-glycerol 3-phosphate | cytoplasm | 2.3.1.51 | WP_003564783.1 or P258_RS0102325 or WP_003564424.1 or WP_003564418.1 | -
CDP-diacylglycerol synthetase (n-C18:1) | CTP + H+ + 1,2-dioctadec-11-enoyl-sn-glycerol 3-phosphate -> CDP-1,2-dioctadec-11-enoylglycerol + Diphosphate | cytoplasm | 2.7.7.41 | P258_RS0106315 or WP_003565800.1 | -
N-Acyl-L-amino-acid amidohydrolase | N-Acyl-L-amino acid + H2O <-> R total + H+ + L-2-Amino acid | cytoplasm | - | WP_003564992.1 | -
apolipoprotein N acyl transferase | Acetyl-CoA + H2O + 2,3,4,5-Tetrahydrodipicolinate <-> N Acetyl L 2 amino 6 oxopimelate + CoA | cytoplasm | 2.3.1.- | 1051650.4.2086.peg or 1051650.4.693.peg | -
CTP:D-fructose-6-phosphate 1-phosphotransferase | CTP + D-Fructose 6-phosphate <-> CDP + D-Fructose 1,6-bisphosphate + H+ | cytoplasm | - | P258_RS0105370 | -
diacylglycerol kinase (n-C12:0) | 1,2-Diacyl-sn-glycerol (didodecanoyl, n-C12:0) + ATP -> ADP + H+ + 1,2-didodecanoyl-sn-glycerol 3-phosphate | cytoplasm | 2.7.1.107 | WP_003564476.1 or WP_003564787.1 or WP_003566327.1 or WP_003565665.1 or P258_RS0106020 or WP_003565210.1 | -
diacylglycerol kinase (n-C14:0) | 1,2-Diacyl-sn-glycerol (ditetradecanoyl, n-C14:0) + ATP -> ADP + H+ + 1,2-ditetradecanoyl-sn-glycerol 3-phosphate | cytoplasm | 2.7.1.107 | WP_003565210.1 or P258_RS0106020 or WP_003566327.1 or WP_003565665.1 or WP_003564476.1 or WP_003564787.1 | -
diacylglycerol kinase (n-C14:1) | 1,2-Diacyl-sn-glycerol (ditetradec-7-enoyl, n-C14:1) + ATP -> ADP + H+ + 1,2-ditetradec-7-enoyl-sn-glycerol 3-phosphate | cytoplasm | 2.7.1.107 | WP_003564787.1 or WP_003564476.1 or WP_003565665.1 or WP_003566327.1 or P258_RS0106020 or WP_003565210.1 | -
diacylglycerol kinase (n-C16:0) | 1,2-Diacyl-sn-glycerol (dihexadecanoyl, n-C16:0) + ATP -> ADP + H+ + 1,2-dihexadecanoyl-sn-glycerol 3-phosphate | cytoplasm | 2.7.1.107 | WP_003564476.1 or WP_003564787.1 or WP_003566327.1 or WP_003565665.1 or WP_003565210.1 or P258_RS0106020 | -
diacylglycerol kinase (n-C16:1) | 1,2-Diacyl-sn-glycerol (dihexadec-9-enoyl, n-C16:1) + ATP -> ADP + H+ + 1,2-dihexadec-9-enoyl-sn-glycerol 3-phosphate | cytoplasm | 2.7.1.107 | WP_003565210.1 or P258_RS0106020 or WP_003565665.1 or WP_003566327.1 or WP_003564476.1 or WP_003564787.1 | -
diacylglycerol kinase (n-C18:0) | 1,2-Diacyl-sn-glycerol (dioctadecanoyl, n-C18:0) + ATP -> ADP + H+ + 1,2-dioctadecanoyl-sn-glycerol 3-phosphate | cytoplasm | 2.7.1.107 | WP_003565210.1 or P258_RS0106020 or WP_003564787.1 or WP_003564476.1 or WP_003565665.1 or WP_003566327.1 | -
diacylglycerol kinase (n-C18:1) | 1,2-Diacyl-sn-glycerol (dioctadec-11-enoyl, n-C18:1) + ATP -> ADP + H+ + 1,2-dioctadec-11-enoyl-sn-glycerol 3-phosphate | cytoplasm | 2.7.1.107 | P258_RS0106020 or WP_003565210.1 or WP_003566327.1 or WP_003565665.1 or WP_003564787.1 or WP_003564476.1 | -
Ethanolamine-Phosphate Cytidylyltransferase | (2-Aminoethyl)phosphonate + CTP + H+ -> CMP-2-aminoethylphosphonate + Diphosphate | cytoplasm | 2.7.7.14 | P258_RS0106120 | -
Glycerophosphodiester Phosphodiesterase (Glycerophosphocholine) | sn-Glycero-3-phosphocholine + H2O -> Choline + Glycerol 3-phosphate + H+ | cytoplasm | 3.1.4.2, 3.1.4.46 | WP_003568099.1 or P258_RS0109860 or P258_RS0104970 or WP_003566801.1 | -
Choline dehydrogenase (NADP) | Choline + NADP+ <-> betaine aldehyde + H+ + NADPH | cytoplasm | - | P258_RS0110365 or P258_RS0101480 or WP_025600166.1 | -
Choline Kinase | ATP + Choline -> ADP + choline phosphate(1-) + H+ | cytoplasm | 2.7.1.32 | P258_RS0108295 or WP_003565628.1 | -
anteisoheptadecanoyl-Diacylglycerol kinase | 1,2-Dianteisoheptadecanoyl-sn-glycerol + ATP -> ADP + H+ + 1,2-dianteisoheptadecanoyl-sn-glycerol 3-phosphate (14-methyl-hexadecanoyl, anteiso-C17) | cytoplasm | 2.7.1.107 | WP_003566327.1 or WP_003565665.1 or WP_003564787.1 or WP_003564476.1 or WP_003565210.1 or P258_RS0106020 | -
anteisopentadecanoyl-Diacylglycerol kinase | 1,2-Dianteisopentadecanoyl-sn-glycerol + ATP -> ADP + H+ + 1,2-dianteisopentadecanoyl-sn-glycerol 3-phosphate (12-methyl-tetradecanoyl, anteiso-C15) | cytoplasm | 2.7.1.107 | WP_003564476.1 or WP_003564787.1 or WP_003566327.1 or WP_003565665.1 or P258_RS0106020 or WP_003565210.1 | -
isoheptadecanoyl-Diacylglycerol kinase | 1,2-Diisoheptadecanoyl-sn-glycerol + ATP -> ADP + H+ + 1,2-diisoheptadecanoyl-sn-glycerol 3-phosphate (15-methyl-hexadecanoyl, iso-C17) | cytoplasm | 2.7.1.107 | WP_003564787.1 or WP_003564476.1 or WP_003565665.1 or WP_003566327.1 or WP_003565210.1 or P258_RS0106020 | -
isohexadecanoyl-Diacylglycerol kinase | 1,2-Diisohexadecanoyl-sn-glycerol + ATP -> ADP + H+ + 1,2-diisohexadecanoyl-sn-glycerol 3-phosphate (14-methyl-pentadecanoyl, iso-C16) | cytoplasm | 2.7.1.107 | P258_RS0106020 or WP_003565210.1 or WP_003564787.1 or WP_003564476.1 or WP_003566327.1 or WP_003565665.1 | -
isopentadecanoyl-Diacylglycerol kinase | 1,2-Diisopentadecanoyl-sn-glycerol + ATP -> ADP + H+ + 1,2-diisopentadecanoyl-sn-glycerol 3-phosphate (13-methyl-tetradecanoyl, iso-C15) | cytoplasm | 2.7.1.107 | P258_RS0106020 or WP_003565210.1 or WP_003564787.1 or WP_003564476.1 or WP_003565665.1 or WP_003566327.1 | -
isotetradecanoyl-Diacylglycerol kinase | 1,2-Diisotetradecanoyl-sn-glycerol + ATP -> ADP + H+ + 1,2-diisotetradecanoyl-sn-glycerol 3-phosphate (12-methyl-tridecanoyl, iso-C14) | cytoplasm | 2.7.1.107 | WP_003566327.1 or WP_003565665.1 or WP_003564787.1 or WP_003564476.1 or P258_RS0106020 or WP_003565210.1 | -
Lysolecithin 2,3-acylmutase | 2-Acyl-Sn-Glycero-3-Phosphocholine <-> lysophosphatidylcholine | cytoplasm | - | WP_003564385.1 or P258_RS0106375 or P258_RS0102130 | -
Lysophospholipase L1 (2-acylglycerophosphotidate, n-C12:0) | 1-acyl-sn-glycerol 3-phosphate(2-) + H2O -> laurate + Glycerol 3-phosphate + H+ | cytoplasm | 3.1.1.5 | WP_003564459.1 | -
Lysophospholipase L1 (2-acylglycerophosphotidate, n-C14:0) | 1-tetradecanoyl-sn-glycerol 3-phosphate + H2O -> Glycerol 3-phosphate + H+ + tetradecanoate (n-C14:0) | cytoplasm | 3.1.1.5 | WP_003564459.1 | -
Lysophospholipase L1 (2-acylglycerophosphotidate, n-C14:1) | 1-tetradec-7-enoyl-sn-glycerol 3-phosphate + H2O -> Glycerol 3-phosphate + H+ + tetradecenoate (n-C14:1) | cytoplasm | 3.1.1.5 | WP_003564459.1 | -
Lysophospholipase L1 (2-acylglycerophosphotidate, n-C16:0) | 1-hexadecanoyl-sn-glycerol 3-phosphate + H2O -> Glycerol 3-phosphate + H+ + Hexadecanoate (n-C16:0) | cytoplasm | 3.1.1.5 | WP_003564459.1 | -
Lysophospholipase L1 (2-acylglycerophosphotidate, n-C16:1) | 1-hexadec-9-enoyl-sn-glycerol 3-phosphate + H2O -> Glycerol 3-phosphate + H+ + Hexadecenoate (n-C16:1) | cytoplasm | 3.1.1.5 | WP_003564459.1 | -
Lysophospholipase L1 (2-acylglycerophosphotidate, n-C18:0) | 1-octadecanoyl-sn-glycerol 3-phosphate + H2O -> Glycerol 3-phosphate + H+ + octadecanoate (n-C18:0) | cytoplasm | 3.1.1.5 | WP_003564459.1 | -
Lysophospholipase L1 (2-acylglycerophosphotidate, n-C18:1) | 1-octadec-11-enoyl-sn-glycerol 3-phosphate + H2O -> Glycerol 3-phosphate + H+ + octadecenoate (n-C18:1) | cytoplasm | 3.1.1.5 | WP_003564459.1 | -
Lysophospholipase L1 (2-acylglycerophosphoethanolamine, n-C12:0) | 1-Acyl-sn-glycero-3-phosphoethanolamine (n-C12:0) + H2O -> laurate + sn-Glycero-3-phosphoethanolamine + H+ | cytoplasm | 3.1.1.5 | WP_003564459.1 | -
Glycerophosphodiester phosphodiesterase (Glycerophosphoethanolamine) | sn-Glycero-3-phosphoethanolamine + H2O -> Ethanolamine + Glycerol 3-phosphate + H+ | cytoplasm | 3.1.4.46 | WP_003566801.1 or P258_RS0104970 or WP_003568099.1 or P258_RS0109860 | -
Lysophospholipase L1 (2-acylglycerophosphoethanolamine, n-C14:0) | 1-Acyl-sn-glycero-3-phosphoethanolamine (n-C14:0) + H2O -> sn-Glycero-3-phosphoethanolamine + H+ + tetradecanoate (n-C14:0) | cytoplasm | 3.1.1.5 | WP_003564459.1 | -
Lysophospholipase L1 (2-acylglycerophosphoethanolamine, n-C14:1) | 1-Acyl-sn-glycero-3-phosphoethanolamine (n-C14:1) + H2O -> sn-Glycero-3-phosphoethanolamine + H+ + tetradecenoate (n-C14:1) | cytoplasm | 3.1.1.5 | WP_003564459.1 | -
Lysophospholipase L1 (2-acylglycerophosphoethanolamine, n-C16:0) | 1-Acyl-sn-glycero-3-phosphoethanolamine (n-C16:0) + H2O -> sn-Glycero-3-phosphoethanolamine + H+ + Hexadecanoate (n-C16:0) | cytoplasm | 3.1.1.5 | WP_003564459.1 | -
Lysophospholipase L1 (2-acylglycerophosphoethanolamine, n-C16:1) | 1-Acyl-sn-glycero-3-phosphoethanolamine (n-C16:1) + H2O -> sn-Glycero-3-phosphoethanolamine + H+ + Hexadecenoate (n-C16:1) | cytoplasm | 3.1.1.5 | WP_003564459.1 | -
Lysophospholipase L1 (2-acylglycerophosphoethanolamine, n-C18:0) | 1-Acyl-sn-glycero-3-phosphoethanolamine (n-C18:0) + H2O -> sn-Glycero-3-phosphoethanolamine + H+ + octadecanoate (n-C18:0) | cytoplasm | 3.1.1.5 | WP_003564459.1 | -
Lysophospholipase L1 (2-acylglycerophosphoethanolamine, n-C18:1) | 1-Acyl-sn-glycero-3-phosphoethanolamine (n-C18:1) + H2O -> sn-Glycero-3-phosphoethanolamine + H+ + octadecenoate (n-C18:1) | cytoplasm | 3.1.1.5 | WP_003564459.1 | -
Lysophospholipase L1 (2-acylglycerophosphoglycerol, n-C12:0) | 1-Acyl-sn-glycero-3-phosphoglycerol (n-C12:0) + H2O -> laurate + Glycerophosphoglycerol + H+ | cytoplasm | 3.1.1.5 | WP_003564459.1 | -
Glycerophosphodiester phosphodiesterase (Glycerophosphoglycerol) | Glycerophosphoglycerol + H2O -> Glycerol 3-phosphate + Glycerol + H+ | cytoplasm | 3.1.4.46 | WP_003566801.1 or P258_RS0104970 or WP_003568099.1 or P258_RS0109860 | -
Lysophospholipase L1 (2-acylglycerophosphoglycerol, n-C14:0) | 1-Acyl-sn-glycero-3-phosphoglycerol (n-C14:0) + H2O -> Glycerophosphoglycerol + H+ + tetradecanoate (n-C14:0) | cytoplasm | 3.1.1.5 | WP_003564459.1 | -
Lysophospholipase L1 (2-acylglycerophosphoglycerol, n-C14:1) | 1-Acyl-sn-glycero-3-phosphoglycerol (n-C14:1) + H2O -> Glycerophosphoglycerol + H+ + tetradecenoate (n-C14:1) | cytoplasm | 3.1.1.5 | WP_003564459.1 | -
Lysophospholipase L1 (2-acylglycerophosphoglycerol, n-C16:0) | 1-Acyl-sn-glycero-3-phosphoglycerol (n-C16:0) + H2O -> Glycerophosphoglycerol + H+ + Hexadecanoate (n-C16:0) | cytoplasm | 3.1.1.5 | WP_003564459.1 | -
Lysophospholipase L1 (2-acylglycerophosphoglycerol, n-C16:1) | 1-Acyl-sn-glycero-3-phosphoglycerol (n-C16:1) + H2O -> Glycerophosphoglycerol + H+ + Hexadecenoate (n-C16:1) | cytoplasm | 3.1.1.5 | WP_003564459.1 | -
Lysophospholipase L1 (2-acylglycerophosphoglycerol, n-C18:0) | 1-Acyl-sn-glycero-3-phosphoglycerol (n-C18:0) + H2O -> Glycerophosphoglycerol + H+ + octadecanoate (n-C18:0) | cytoplasm | 3.1.1.5 | WP_003564459.1 | -
Lysophospholipase L1 (2-acylglycerophosphoglycerol, n-C18:1) | 1-Acyl-sn-glycero-3-phosphoglycerol (n-C18:1) + H2O -> Glycerophosphoglycerol + H+ + octadecenoate (n-C18:1) | cytoplasm | 3.1.1.5 | WP_003564459.1 | -
Lysophospholipase L2 (2-acylglycerophosphotidate, n-C12:0) | 2-dodecanoyl-sn-glycerol 3-phosphate + H2O -> laurate + Glycerol 3-phosphate + 2 H+ | cytoplasm | 3.1.1.5 | WP_003564459.1 | -
Lysophospholipase L2 (2-acylglycerophosphotidate, n-C14:0) | 2-tetradecanoyl-sn-glycerol 3-phosphate + H2O -> Glycerol 3-phosphate + 2 H+ + tetradecanoate (n-C14:0) | cytoplasm | 3.1.1.5 | WP_003564459.1 | -
Lysophospholipase L2 (2-acylglycerophosphotidate, n-C14:1) | 2-tetradec-7-enoyl-sn-glycerol 3-phosphate + H2O -> Glycerol 3-phosphate + 2 H+ + tetradecenoate (n-C14:1) | cytoplasm | 3.1.1.5 | WP_003564459.1 | -
Lysophospholipase L2 (2-acylglycerophosphotidate, n-C16:0) | 2-hexadecanoyl-sn-glycerol 3-phosphate + H2O -> Glycerol 3-phosphate + 2 H+ + Hexadecanoate (n-C16:0) | cytoplasm | 3.1.1.5 | WP_003564459.1 | -
Lysophospholipase L2 (2-acylglycerophosphotidate, n-C16:1) | 2-hexadec-9-enoyl-sn-glycerol 3-phosphate + H2O -> Glycerol 3-phosphate + 2 H+ + Hexadecenoate (n-C16:1) | cytoplasm | 3.1.1.5 | WP_003564459.1 | -
Lysophospholipase L2 (2-acylglycerophosphotidate, n-C18:0) | 2-octadecanoyl-sn-glycerol 3-phosphate + H2O -> Glycerol 3-phosphate + 2 H+ + octadecanoate (n-C18:0) | cytoplasm | 3.1.1.5 | WP_003564459.1 | -
Lysophospholipase L2 (2-acylglycerophosphotidate, n-C18:1) | 2-octadec-11-enoyl-sn-glycerol 3-phosphate + H2O -> Glycerol 3-phosphate + 2 H+ + octadecenoate (n-C18:1) | cytoplasm | 3.1.1.5 | WP_003564459.1 | -
Lysophospholipase L2 (2-acylglycerophosphoethanolamine, n-C12:0) | 2-Acyl-sn-glycero-3-phosphoethanolamine (n-C12:0) + H2O -> laurate + sn-Glycero-3-phosphoethanolamine + H+ | cytoplasm | 3.1.1.5 | WP_003564459.1 | -
Lysophospholipase L2 (2-acylglycerophosphoethanolamine, n-C14:0) | 2-Acyl-sn-glycero-3-phosphoethanolamine (n-C14:0) + H2O -> sn-Glycero-3-phosphoethanolamine + H+ + tetradecanoate (n-C14:0) | cytoplasm | 3.1.1.5 | WP_003564459.1 | -
Lysophospholipase L2 (2-acylglycerophosphoethanolamine, n-C14:1) | 2-Acyl-sn-glycero-3-phosphoethanolamine (n-C14:1) + H2O -> sn-Glycero-3-phosphoethanolamine + H+ + tetradecenoate (n-C14:1) | cytoplasm | 3.1.1.5 | WP_003564459.1 | -
Lysophospholipase L2 (2-acylglycerophosphoethanolamine, n-C16:0) | 2-Acyl-sn-glycero-3-phosphoethanolamine (n-C16:0) + H2O -> sn-Glycero-3-phosphoethanolamine + H+ + Hexadecanoate (n-C16:0) | cytoplasm | 3.1.1.5 | WP_003564459.1 | -
Lysophospholipase L2 (2-acylglycerophosphoethanolamine, n-C16:1) | 2-Acyl-sn-glycero-3-phosphoethanolamine (n-C16:1) + H2O -> sn-Glycero-3-phosphoethanolamine + H+ + Hexadecenoate (n-C16:1) | cytoplasm | 3.1.1.5 | WP_003564459.1 | -
Lysophospholipase L2 (2-acylglycerophosphoethanolamine, n-C18:0) | 2-Acyl-sn-glycero-3-phosphoethanolamine (n-C18:0) + H2O -> sn-Glycero-3-phosphoethanolamine + H+ + octadecanoate (n-C18:0) | cytoplasm | 3.1.1.5 | WP_003564459.1 | -
Lysophospholipase L2 (2-acylglycerophosphoethanolamine, n-C18:1) | 2-Acyl-sn-glycero-3-phosphoethanolamine (n-C18:1) + H2O -> sn-Glycero-3-phosphoethanolamine + H+ + octadecenoate (n-C18:1) | cytoplasm | 3.1.1.5 | WP_003564459.1 | -
Lysophospholipase L2 (2-acylglycerophosphoglycerol, n-C12:0) | 2-Acyl-sn-glycero-3-phosphoglycerol (n-C12:0) + H2O -> laurate + Glycerophosphoglycerol + H+ | cytoplasm | 3.1.1.5 | WP_003564459.1 | -
Lysophospholipase L2 (2-acylglycerophosphoglycerol, n-C14:0) | 2-Acyl-sn-glycero-3-phosphoglycerol (n-C14:0) + H2O -> Glycerophosphoglycerol + H+ + tetradecanoate (n-C14:0) | cytoplasm | 3.1.1.5 | WP_003564459.1 | -
Lysophospholipase L2 (2-acylglycerophosphoglycerol, n-C14:1) | 2-Acyl-sn-glycero-3-phosphoglycerol (n-C14:1) + H2O -> Glycerophosphoglycerol + H+ + tetradecenoate (n-C14:1) | cytoplasm | 3.1.1.5 | WP_003564459.1 | -
Lysophospholipase L2 (2-acylglycerophosphoglycerol, n-C16:0) | 2-Acyl-sn-glycero-3-phosphoglycerol (n-C16:0) + H2O -> Glycerophosphoglycerol + H+ + Hexadecanoate (n-C16:0) | cytoplasm | 3.1.1.5 | WP_003564459.1 | -
Lysophospholipase L2 (2-acylglycerophosphoglycerol, n-C16:1) | 2-Acyl-sn-glycero-3-phosphoglycerol (n-C16:1) + H2O -> Glycerophosphoglycerol + H+ + Hexadecenoate (n-C16:1) | cytoplasm | 3.1.1.5 | WP_003564459.1 | -
Lysophospholipase L2 (2-acylglycerophosphoglycerol, n-C18:0) | 2-Acyl-sn-glycero-3-phosphoglycerol (n-C18:0) + H2O -> Glycerophosphoglycerol + H+ + octadecanoate (n-C18:0) | cytoplasm | 3.1.1.5 | WP_003564459.1 | -
Lysophospholipase L2 (2-acylglycerophosphoglycerol, n-C18:1) | 2-Acyl-sn-glycero-3-phosphoglycerol (n-C18:1) + H2O -> Glycerophosphoglycerol + H+ + octadecenoate (n-C18:1) | cytoplasm | 3.1.1.5 | WP_003564459.1 | -
Phosphoethanolamine Cytidyltransferase | CTP + O-phosphonatoethanaminium(1-) + H+ -> CDP-ethanolamine(1-) + Diphosphate | cytoplasm | 2.7.7.14 | P258_RS0106120 | -
Alkyl Acylglycerol Phosphoethanolamine Transferase | 1-alkyl 2-acylglycerol + CDP-ethanolamine(1-) + H+ -> 1-alkyl 2-acylglycerol 3-phosphoethanolamine + CMP + H2O | cytoplasm | - | WP_025598456.1 or P258_RS0101160 | -